One subsystem of Co-Culture Model (esig626/Metabolic_Networks), a genome-scale metabolic model of an organism or community that the file does not name: 18 reactions.
The model file names no subsystems; reactions are grouped by the subsystem or pathway that their identifiers have in BiGG, VMH, KEGG or MetaCyc, so a group may be only a fragment of its pathway.

1. Gamma-glutamylcysteine synthetase, EC 6.3.2.2
   ATP C10H12N5O13P3 + L-Cysteine + L-Glutamate ⇌ ADP C10H12N5O10P2 + Gamma-L-Glutamyl-L-cysteine + H+ + Phosphate  (cytoplasm)

2. Glutathione synthetase, EC 6.3.2.3
   ATP C10H12N5O13P3 + Gamma-L-Glutamyl-L-cysteine + Glycine ⇌ ADP C10H12N5O10P2 + Reduced glutathione + H+ + Phosphate  (cytoplasm)

3. Ribosylnicotinamide kinase, EC 2.7.1.22
   ATP C10H12N5O13P3 + N Ribosylnicotinamide C11H15N2O5 ⇌ ADP C10H12N5O10P2 + H+ + NMN C11H14N2O8P  (cytoplasm)

4. Thiamin pyrophosphatase, EC 3.6.1, 3.6.1.-, 3.6.1.15
   H2O + Thiamine diphosphate ⇌ H+ + Phosphate + Thiamin monophosphate  (cytoplasm)

5. Dihydrofolate reductase, EC 1.5.1.3
   7,8-Dihydrofolate + H+ + NADPH ⇌ NADP+ + 5,6,7,8-Tetrahydrofolate  (cytoplasm)

6. NAD kinase, EC 2.7.1.23
   ATP C10H12N5O13P3 + NAD+ ⇌ ADP C10H12N5O10P2 + H+ + NADP+  (cytoplasm)

7. Porphobilinogen synthase, EC 4.2.1.24
   2 5-Amino-4-oxopentanoate ⇌ 2 H2O + H+ + Porphobilinogen  (cytoplasm)

8. Hydroxymethylbilane synthase, EC 2.5.1.61, 4.3.1.8
   H2O + 4 Porphobilinogen ⇌ Hydroxymethylbilane + 4 Ammonium  (cytoplasm)

9. Uroporphyrinogen-III synthase, EC 4.2.1.75
   Hydroxymethylbilane ⇌ H2O + Uroporphyrinogen III  (cytoplasm)

10. Uroporphyrinogen decarboxylase (uroporphyrinogen III), EC 4.1.1.37
   4 H+ + Uroporphyrinogen III ⇌ 4 CO2 + Coproporphyrinogen III  (cytoplasm)

11. Riboflavin kinase, EC 2.7.1.26
   ATP C10H12N5O13P3 + Riboflavin C17H20N4O6 ⇌ ADP C10H12N5O10P2 + FMN C17H19N4O9P + H+  (cytoplasm)

12. NAD nucleosidase, EC 3.2.2.5, 3.2.2.6, 3.5.1.-
   H2O + NAD+ ⇌ ADPribose C15H21N5O14P2 + H+ + Nicotinamide  (cytoplasm)

13. Hypothetical enyme, EC 3.1.3.74
   H2O + Pyridoxamine 5'-phosphate ⇌ Phosphate + Pyridoxamine  (cytoplasm)

14. Pyridoxamine kinase, EC 2.7.1.35
   ATP C10H12N5O13P3 + Pyridoxamine ⇌ ADP C10H12N5O10P2 + H+ + Pyridoxamine 5'-phosphate  (cytoplasm)

15. Pyridoxine 5-phosphate phosphatase, EC 3.1.3.74
   H2O + Pyridoxine 5'-phosphate ⇌ Phosphate + Pyridoxine  (cytoplasm)

16. Pyridoxine kinase, EC 2.7.1.35
   ATP C10H12N5O13P3 + Pyridoxine ⇌ ADP C10H12N5O10P2 + H+ + Pyridoxine 5'-phosphate  (cytoplasm)

17. Pyridoxal kinase, EC 2.7.1.35
   ATP C10H12N5O13P3 + Pyridoxal ⇌ ADP C10H12N5O10P2 + H+ + Pyridoxal 5'-phosphate  (cytoplasm)

18. Pyridoxal 5-phosphate phosphatase, EC 3.1.3.74
   H2O + Pyridoxal 5'-phosphate ⇌ Phosphate + Pyridoxal  (cytoplasm)

Subsystem: Cofactor and Prosthetic Group Biosynthesis